Intracellular demand in Acinetobacter baumannii strain 470.1345
Subsystem of iCN718 strain model 470.1345, a genome-scale metabolic model of Acinetobacter baumannii strain 470.1345. It holds 8 reactions.

Boundary reactions, cytosol, leaves the system: L-Methionine; protein; RNA c; Cav c; Phospholipid c; Lipids c; Lps c; Biomass: total.